A KEGG organism pathway
Organism: Sphingobium fuliginis KK22 (Prokaryotes > Bacteria > Alphaproteobacteria > Sphingobium) (part 2 of 2)
The steps and any description are KEGG's general ones. This genome's genes are matched to them by orthology.

[Reaction sequence 14 (genes listed for only part of it)]
Step 3: 5-Amino-6-(5'-phosphoribosylamino)uracil => 5-Amino-6-(5'-phospho-D-ribitylamino)uracil. 5-Amino-6-(5'-phospho-D-ribitylamino)uracil + NADP+ <=> 5-Amino-6-(5'-phosphoribosylamino)uracil + NADPH + H+ (R03458, EC 1.1.1.193). Catalysed by diaminohydroxyphosphoribosylaminopyrimidine deaminase / 5-amino-6-(5-phosphoribosylamino)uracil reductase: ribD.
Step 4: 5-Amino-6-(5'-phospho-D-ribitylamino)uracil => 5-Amino-6-(1-D-ribitylamino)uracil. Reaction R07280. No gene is listed for this step.
Step 5: New starting compound: D-Ribulose 5-phosphate => L-3,4-Dihydroxybutan-2-one 4-phosphate. D-Ribulose 5-phosphate <=> L-3,4-Dihydroxybutan-2-one 4-phosphate + Formate (R07281, EC 4.1.99.12). Catalysed by 3,4-dihydroxy 2-butanone 4-phosphate synthase / GTP cyclohydrolase II: ribB.
Step 6: 5-Amino-6-(1-D-ribitylamino)uracil + L-3,4-Dihydroxybutan-2-one 4-phosphate => 6,7-Dimethyl-8-(D-ribityl)lumazine. 5-Amino-6-(1-D-ribitylamino)uracil + L-3,4-Dihydroxybutan-2-one 4-phosphate <=> 6,7-Dimethyl-8-(D-ribityl)lumazine + 2 H2O + Orthophosphate (R04457, EC 2.5.1.78). Catalysed by 6,7-dimethyl-8-ribityllumazine synthase: H5V43_13005.
Step 7: 6,7-Dimethyl-8-(D-ribityl)lumazine => Riboflavin. 2 6,7-Dimethyl-8-(D-ribityl)lumazine <=> Riboflavin + 5-Amino-6-(1-D-ribitylamino)uracil (R00066, EC 2.5.1.9). Catalysed by riboflavin synthase: H5V43_13015.
Step 8: Riboflavin => FMN. ATP + Riboflavin <=> ADP + FMN (R00549, EC 2.7.1.26). Catalysed by riboflavin kinase / FMN adenylyltransferase: H5V43_07145.
Step 9: FMN => FAD. ATP + FMN <=> Diphosphate + FAD (R00161, EC 2.7.7.2). Catalysed by riboflavin kinase / FMN adenylyltransferase: H5V43_07145.

[Reaction sequence 15 (genes listed for only part of it)]
Step 1: Chorismate <=> 4-Hydroxybenzoate. Reaction R01302. No gene is listed for this step.
Step 2: 4-Hydroxybenzoate + all-trans-Polyprenyl diphosphate => 4-Hydroxy-3-polyprenylbenzoate. all-trans-Polyprenyl diphosphate + 4-Hydroxybenzoate <=> 4-Hydroxy-3-polyprenylbenzoate + Diphosphate (R05000, EC 2.5.1.39). Catalysed by 4-hydroxybenzoate polyprenyltransferase: H5V43_14380.
Step 3: 4-Hydroxy-3-polyprenylbenzoate => 2-Polyprenylphenol. 2-Polyprenylphenol + CO2 <=> 4-Hydroxy-3-polyprenylbenzoate (R04985, EC 4.1.1.98). Catalysed by flavin prenyltransferase: H5V43_22235.
Step 4: 2-Polyprenylphenol => 2-Polyprenyl-6-hydroxyphenol. Reaction R08768. No gene is listed for this step.
Step 5: 2-Polyprenyl-6-hydroxyphenol => 2-Polyprenyl-6-methoxyphenol. 2-Polyprenyl-6-hydroxyphenol + S-Adenosyl-L-methionine <=> 2-Polyprenyl-6-methoxyphenol + S-Adenosyl-L-homocysteine (R08769, EC 2.1.1.222). Catalysed by 2-polyprenyl-6-hydroxyphenyl methylase / 3-demethylubiquinone-9 3-methyltransferase: ubiG (H5V43_09580).
Step 6: 2-Polyprenyl-6-methoxyphenol => 2-Methoxy-6-all-trans-polyprenyl-1,4-benzoquinol. 2-Polyprenyl-6-methoxyphenol + Oxygen <=> 2-Methoxy-6-all-trans-polyprenyl-1,4-benzoquinol + H2O (R12658, EC 1.14.13.-). Catalysed by 2-octaprenyl-6-methoxyphenol hydroxylase: H5V43_14720.
Step 7: 2-Methoxy-6-all-trans-polyprenyl-1,4-benzoquinol => 5-Methoxy-2-methyl-3-(all-trans-polyprenyl)benzene-1,4-diol. S-Adenosyl-L-methionine + 2-Methoxy-6-all-trans-polyprenyl-1,4-benzoquinol <=> S-Adenosyl-L-homocysteine + 5-Methoxy-2-methyl-3-(all-trans-polyprenyl)benzene-1,4-diol (R09737, EC 2.1.1.201). Catalysed by demethylmenaquinone methyltransferase / 2-methoxy-6-polyprenyl-1,4-benzoquinol methylase: H5V43_16370.
Step 8: 5-Methoxy-2-methyl-3-(all-trans-polyprenyl)benzene-1,4-diol => 3-Demethylubiquinol. 5-Methoxy-2-methyl-3-(all-trans-polyprenyl)benzene-1,4-diol + Reduced acceptor + Oxygen <=> 3-Demethylubiquinol + Acceptor + H2O (R12067, EC 1.14.99.60). Catalysed by 3-demethoxyubiquinol 3-hydroxylase: H5V43_10475.
Step 9: 3-Demethylubiquinol => Ubiquinol. S-Adenosyl-L-methionine + 3-Demethylubiquinol <=> S-Adenosyl-L-homocysteine + Ubiquinol (R12657, EC 2.1.1.64). Catalysed by 2-polyprenyl-6-hydroxyphenyl methylase / 3-demethylubiquinone-9 3-methyltransferase: ubiG.

[Reaction sequence 16 (genes listed for only part of it)]
Step 1: GTP => 2,5-Diamino-6-(5-phospho-D-ribosylamino)pyrimidin-4(3H)-one. Reaction R00425 (ribA, ribB), as in step 1 of reaction sequence 14.
Step 2: 2,5-Diamino-6-(5-phospho-D-ribosylamino)pyrimidin-4(3H)-one => Dihydroneopterin phosphate. Reaction R11072. No gene is listed for this step.
Step 3: Dihydroneopterin phosphate => 7,8-Dihydroneopterin. Reaction R04621. No gene is listed for this step.
Step 4: 7,8-Dihydroneopterin => 6-(Hydroxymethyl)-7,8-dihydropterin. 7,8-Dihydroneopterin <=> Glycolaldehyde + 6-(Hydroxymethyl)-7,8-dihydropterin (R03504, EC 4.1.2.25). Catalysed by 7,8-dihydroneopterin aldolase/epimerase/oxygenase: H5V43_04525, H5V43_17565.
Step 5: 6-(Hydroxymethyl)-7,8-dihydropterin => 6-Hydroxymethyl-7,8-dihydropterin diphosphate. ATP + 6-(Hydroxymethyl)-7,8-dihydropterin <=> AMP + 6-Hydroxymethyl-7,8-dihydropterin diphosphate (R03503, EC 2.7.6.3). Catalysed by 2-amino-4-hydroxy-6-hydroxymethyldihydropteridine diphosphokinase: folK (H5V43_05165).
Step 6: From the product of step 4: 6-(Hydroxymethyl)-7,8-dihydropterin => Dihydropteroate. 6-(Hydroxymethyl)-7,8-dihydropterin + 4-Aminobenzoate <=> Dihydropteroate + H2O (R03066, EC 2.5.1.15). Catalysed by dihydropteroate synthase: folP (H5V43_00435).
Step 7: From the product of step 5: 6-Hydroxymethyl-7,8-dihydropterin diphosphate => Dihydropteroate. 6-Hydroxymethyl-7,8-dihydropterin diphosphate + 4-Aminobenzoate <=> Diphosphate + Dihydropteroate (R03067, EC 2.5.1.15). Catalysed by dihydropteroate synthase: folP.
Step 8: Dihydropteroate => Dihydrofolate. ATP + Dihydropteroate + L-Glutamate <=> ADP + Orthophosphate + Dihydrofolate (R02237, EC 6.3.2.12, 6.3.2.17). Catalysed by dihydrofolate synthase / folylpolyglutamate synthase: H5V43_05420.
Step 9: Dihydrofolate <=> Tetrahydrofolate. Tetrahydrofolate + NAD+ <=> Dihydrofolate + NADH + H+ (R00936, EC 1.5.1.3). Catalysed by dihydrofolate reductase: H5V43_07150. Alternatively: Tetrahydrofolate + NADP+ <=> Dihydrofolate + NADPH + H+ (R00939, EC 1.5.1.3). Catalysed by dihydrofolate reductase: H5V43_07150.

[Reaction sequence 17]
Step 1: L-Glutamine => Carbamoyl phosphate. 2 ATP + L-Glutamine + HCO3- + H2O <=> 2 ADP + Orthophosphate + L-Glutamate + Carbamoyl phosphate (R00575, EC 6.3.5.5). Catalysed by carbamoyl-phosphate synthase large subunit: carB (H5V43_04775), H5V43_14210; carbamoyl-phosphate synthase small subunit: carA (H5V43_04770).
Step 2: Carbamoyl phosphate => N-Carbamoyl-L-aspartate. Carbamoyl phosphate + L-Aspartate <=> Orthophosphate + N-Carbamoyl-L-aspartate (R01397, EC 2.1.3.2). Catalysed by aspartate carbamoyltransferase catalytic subunit: H5V43_00525.
Step 3: N-Carbamoyl-L-aspartate => (S)-Dihydroorotate. (S)-Dihydroorotate + H2O <=> N-Carbamoyl-L-aspartate (R01993, EC 3.5.2.3). Catalysed by dihydroorotase: H5V43_00520, H5V43_07600.
Step 4: (S)-Dihydroorotate => Orotate. (S)-Dihydroorotate + Quinone <=> Orotate + Hydroquinone (R01868, EC 1.3.5.2). Catalysed by dihydroorotate dehydrogenase: H5V43_14640.
Step 5: Orotate + 5-Phospho-alpha-D-ribose 1-diphosphate => Orotidine 5'-phosphate. Orotidine 5'-phosphate + Diphosphate <=> Orotate + 5-Phospho-alpha-D-ribose 1-diphosphate (R01870, EC 2.4.2.10). Catalysed by orotate phosphoribosyltransferase: H5V43_15570.
Step 6: Orotidine 5'-phosphate => UMP. Orotidine 5'-phosphate <=> UMP + CO2 (R00965, EC 4.1.1.23). Catalysed by orotidine-5'-phosphate decarboxylase: pyrF (H5V43_07715).

[Reaction sequence 18 (genes listed for only part of it)]
Step 1: Sulfur-carrier protein => Adenylyl-[sulfur-carrier protein]. Reaction R07459. No gene is listed for this step.
Step 2: Adenylyl-[sulfur-carrier protein] => Thiocarboxy-[sulfur-carrier protein]. Reaction R07461. No gene is listed for this step.
Step 3: New starting compound: L-Tyrosine => Iminoglycine. Reaction R10246. No gene is listed for this step.
Step 4: 1-Deoxy-D-xylulose 5-phosphate + Iminoglycine + Thiocarboxy-[sulfur-carrier protein] => 2-[(2R,5Z)-2-Carboxy-4-methylthiazol-5(2H)-ylidene]ethyl phosphate. 1-Deoxy-D-xylulose 5-phosphate + Iminoglycine + Thiocarboxy-[sulfur-carrier protein] <=> 2-[(2R,5Z)-2-Carboxy-4-methylthiazol-5(2H)-ylidene]ethyl phosphate + Sulfur-carrier protein + 2 H2O (R10247, EC 2.8.1.10). Catalysed by thiazole synthase: thiS (H5V43_15400).
Step 5: 2-[(2R,5Z)-2-Carboxy-4-methylthiazol-5(2H)-ylidene]ethyl phosphate => 2-(2-Carboxy-4-methylthiazol-5-yl)ethyl phosphate. Reaction R09977. No gene is listed for this step.
Step 6: New starting compound: Aminoimidazole ribotide => 4-Amino-2-methyl-5-(phosphooxymethyl)pyrimidine. Aminoimidazole ribotide + S-Adenosyl-L-methionine <=> 4-Amino-2-methyl-5-(phosphooxymethyl)pyrimidine + 5'-Deoxyadenosine + L-Methionine + Formate + CO (R03472, EC 4.1.99.17). Catalysed by phosphomethylpyrimidine synthase: thiC (H5V43_14795).
Step 7: 4-Amino-2-methyl-5-(phosphooxymethyl)pyrimidine => 4-Amino-5-hydroxymethyl-2-methylpyrimidine diphosphate. ATP + 4-Amino-2-methyl-5-(phosphooxymethyl)pyrimidine <=> ADP + 4-Amino-5-hydroxymethyl-2-methylpyrimidine diphosphate (R04509, EC 2.7.4.7). Catalysed by hydroxymethylpyrimidine/phosphomethylpyrimidine kinase: thiD (H5V43_00355).
Step 8: 4-Amino-5-hydroxymethyl-2-methylpyrimidine diphosphate + 2-(2-Carboxy-4-methylthiazol-5-yl)ethyl phosphate => Thiamin monophosphate. 4-Amino-5-hydroxymethyl-2-methylpyrimidine diphosphate + 2-(2-Carboxy-4-methylthiazol-5-yl)ethyl phosphate <=> Thiamin monophosphate + Diphosphate + CO2 (R10712, EC 2.5.1.3). Catalysed by thiamine-phosphate pyrophosphorylase: thiE (H5V43_07520), H5V43_13670.
Step 9: Thiamin monophosphate => Thiamin diphosphate. ATP + Thiamin monophosphate <=> ADP + Thiamin diphosphate (R00617, EC 2.7.4.16). Catalysed by thiamine-monophosphate kinase: thiL (H5V43_12965).

[Reaction sequence 19 (genes listed for only part of it)]
Step 1: D-Erythrose 4-phosphate <=> 4-Phospho-D-erythronate. Reaction R01825. No gene is listed for this step.
Step 2: 4-Phospho-D-erythronate <=> 2-Oxo-3-hydroxy-4-phosphobutanoate. Reaction R04210. No gene is listed for this step.
Step 3: 2-Oxo-3-hydroxy-4-phosphobutanoate <=> O-Phospho-4-hydroxy-L-threonine. O-Phospho-4-hydroxy-L-threonine + 2-Oxoglutarate <=> 2-Oxo-3-hydroxy-4-phosphobutanoate + L-Glutamate (R05085, EC 2.6.1.52). Catalysed by phosphoserine aminotransferase: H5V43_12770.
Step 4: O-Phospho-4-hydroxy-L-threonine => 2-Amino-3-oxo-4-phosphonooxybutyrate. O-Phospho-4-hydroxy-L-threonine + NAD+ <=> 2-Amino-3-oxo-4-phosphonooxybutyrate + NADH + H+ (R05681, EC 1.1.1.262). Catalysed by 4-hydroxythreonine-4-phosphate dehydrogenase: pdxA (H5V43_01245).
Step 5: 2-Amino-3-oxo-4-phosphonooxybutyrate => 3-Amino-2-oxopropyl phosphate. 2-Amino-3-oxo-4-phosphonooxybutyrate <=> 3-Amino-2-oxopropyl phosphate + CO2 (R07406, EC 1.1.1.262). Catalysed by 4-hydroxythreonine-4-phosphate dehydrogenase: pdxA.
Step 6: 3-Amino-2-oxopropyl phosphate => Pyridoxine phosphate. 3-Amino-2-oxopropyl phosphate + 1-Deoxy-D-xylulose 5-phosphate <=> Pyridoxine phosphate + Orthophosphate + 2 H2O (R05838, EC 2.6.99.2). Catalysed by pyridoxine 5-phosphate synthase: H5V43_15565.
Step 7: Pyridoxine phosphate => Pyridoxal phosphate. Pyridoxine phosphate + Oxygen <=> Hydrogen peroxide + Pyridoxal phosphate (R00278, EC 1.4.3.5). Catalysed by pyridoxamine 5'-phosphate oxidase: pdxH (H5V43_12735).

[Reaction sequence 20 (genes listed for only part of it)]
Step 1: L-Valine <=> 3-Methyl-2-oxobutanoic acid. L-Valine + 2-Oxoglutarate <=> 3-Methyl-2-oxobutanoic acid + L-Glutamate (R01214, EC 2.6.1.42). Catalysed by branched-chain amino acid aminotransferase: H5V43_14715.
Step 2: 3-Methyl-2-oxobutanoic acid => 2-Dehydropantoate. 5,10-Methylenetetrahydrofolate + 3-Methyl-2-oxobutanoic acid + H2O <=> Tetrahydrofolate + 2-Dehydropantoate (R01226, EC 2.1.2.11). Catalysed by 3-methyl-2-oxobutanoate hydroxymethyltransferase: panB (H5V43_01555).
Step 3: 2-Dehydropantoate => (R)-Pantoate. (R)-Pantoate + NADP+ <=> 2-Dehydropantoate + NADPH + H+ (R02472, EC 1.1.1.169). Catalysed by 2-dehydropantoate 2-reductase: H5V43_22600.
Step 4: New starting compound: L-Aspartate => beta-Alanine. Reaction R00489. No gene is listed for this step.
Step 5: (R)-Pantoate + beta-Alanine => Pantothenate. ATP + (R)-Pantoate + beta-Alanine <=> AMP + Diphosphate + Pantothenate (R02473, EC 6.3.2.1). Catalysed by pantoate--beta-alanine ligase: H5V43_13785.

[Reaction sequence 21 (genes listed for only part of it)]
Step 1: 5-Amino-6-(1-D-ribitylamino)uracil => 5-Amino-5-(4-hydroxybenzyl)-6-(D-ribitylimino)-5,6-dihydrouracil. Reaction R12161. No gene is listed for this step.
Step 2: 5-Amino-5-(4-hydroxybenzyl)-6-(D-ribitylimino)-5,6-dihydrouracil => 7,8-Didemethyl-8-hydroxy-5-deazariboflavin. Reaction R12162. No gene is listed for this step.
Step 3: New starting compound: (2S)-2-Phospholactate => (2S)-Lactyl-2-diphospho-5'-guanosine. (2S)-2-Phospholactate + GTP <=> (2S)-Lactyl-2-diphospho-5'-guanosine + Diphosphate (R09397, EC 2.7.7.68). Catalysed by 2-phospho-L-lactate/phosphoenolpyruvate guanylyltransferase: cofC (H5V43_13875).
Step 4: (2S)-Lactyl-2-diphospho-5'-guanosine + 7,8-Didemethyl-8-hydroxy-5-deazariboflavin => Coenzyme F420-0. 7,8-Didemethyl-8-hydroxy-5-deazariboflavin + (2S)-Lactyl-2-diphospho-5'-guanosine <=> Coenzyme F420-0 + GMP (R09398, EC 2.7.8.28). Catalysed by LPPG:FO 2-phospho-L-lactate transferase: H5V43_13880.
Step 5: Coenzyme F420-0 => Coenzyme F420-1. Coenzyme F420-0 + GTP + L-Glutamate <=> Coenzyme F420-1 + GDP + Orthophosphate (R09399, EC 6.3.2.31). Catalysed by coenzyme F420-0:L-glutamate ligase / coenzyme F420-1:gamma-L-glutamate ligase: cofE (H5V43_13885).
Step 6: Coenzyme F420-1 => Coenzyme F420. Coenzyme F420-1 + GTP + L-Glutamate <=> Coenzyme F420 + GDP + Orthophosphate (R09400, EC 6.3.2.34). Catalysed by coenzyme F420-0:L-glutamate ligase / coenzyme F420-1:gamma-L-glutamate ligase: cofE.

[Reaction sequence 22 (genes listed for only part of it)]
Step 1: Tetrahydrofolate => 5,10-Methylenetetrahydrofolate. 5,10-Methylenetetrahydrofolate + Glycine + H2O <=> Tetrahydrofolate + L-Serine (R00945, EC 2.1.2.1). Catalysed by glycine hydroxymethyltransferase: H5V43_05215.
Step 2: 5,10-Methylenetetrahydrofolate <=> 5,10-Methenyltetrahydrofolate. 5,10-Methylenetetrahydrofolate + NADP+ <=> 5,10-Methenyltetrahydrofolate + NADPH (R01220, EC 1.5.1.5). Catalysed by methylenetetrahydrofolate dehydrogenase (NADP+) / methenyltetrahydrofolate cyclohydrolase: folD (H5V43_15630), H5V43_17560.
Step 3: 5,10-Methenyltetrahydrofolate <=> 10-Formyltetrahydrofolate. 5,10-Methenyltetrahydrofolate + H2O <=> 10-Formyltetrahydrofolate + H+ (R01655, EC 3.5.4.9). Catalysed by methylenetetrahydrofolate dehydrogenase (NADP+) / methenyltetrahydrofolate cyclohydrolase: folD, H5V43_17560.
Step 4: 10-Formyltetrahydrofolate => Tetrahydrofolate. Reaction R00943. No gene is listed for this step.

[Further reactions]
- Demethylmenaquinol => Menaquinol. Demethylmenaquinol + S-Adenosyl-L-methionine <=> Menaquinol + S-Adenosyl-L-homocysteine (R09736, EC 2.1.1.163). Catalysed by demethylmenaquinone methyltransferase / 2-methoxy-6-polyprenyl-1,4-benzoquinol methylase: H5V43_16370.
- Coproporphyrin III => Fe-coproporphyrin III. Fe-coproporphyrin III + 2 H+ <=> Coproporphyrin III + Fe2+ (R11329, EC 4.99.1.9). Catalysed by protoporphyrin/coproporphyrin ferrochelatase: H5V43_00255.
- D-Fructose 6-phosphate => D-Mannose 6-phosphate. D-Mannose 6-phosphate <=> D-Fructose 6-phosphate (R00772, EC 5.3.1.8). Catalysed by mannose-6-phosphate isomerase: H5V43_11480.
- Glycine => 5-Aminolevulinate. Succinyl-CoA + Glycine <=> 5-Aminolevulinate + CoA + CO2 (R00830, EC 2.3.1.37). Catalysed by 5-aminolevulinate synthase: hemA (H5V43_05945).
- Sirohydrochlorin => Siroheme. Siroheme + 2 H+ <=> Fe2+ + Sirohydrochlorin (R02864, EC 4.99.1.4). Catalysed by uroporphyrin-III C-methyltransferase / precorrin-2 dehydrogenase / sirohydrochlorin ferrochelatase: H5V43_10430.
- D-Glucose 1-phosphate => UDP-glucose. UTP + D-Glucose 1-phosphate <=> Diphosphate + UDP-glucose (R00289, EC 2.7.7.9). Catalysed by UTP--glucose-1-phosphate uridylyltransferase: H5V43_12545.
- UDP-glucose => UDP-glucuronate. UDP-glucose + H2O + 2 NAD+ <=> UDP-glucuronate + 2 NADH + 2 H+ (R00286, EC 1.1.1.22). Catalysed by UDPglucose 6-dehydrogenase: H5V43_04420, H5V43_06445.
- L-Gulonate => L-Gulono-1,4-lactone. L-Gulono-1,4-lactone + H2O <=> L-Gulonate (R02933, EC 3.1.1.17). Catalysed by gluconolactonase: H5V43_17245, H5V43_19445, H5V43_19920.
- (2R)-O-Phospho-3-sulfolactate => (2R)-3-Sulfolactate. (2R)-O-Phospho-3-sulfolactate + H2O <=> (2R)-3-Sulfolactate + Orthophosphate (R05789, EC 3.1.3.71). Catalysed by 2-phosphosulfolactate phosphatase: H5V43_17855.
- 3-Aminopropanal => beta-Alanine. 3-Aminopropanal + NAD+ + H2O <=> beta-Alanine + NADH + H+ (R00904, EC 1.2.1.3). Catalysed by aldehyde dehydrogenase (NAD+): H5V43_03545, H5V43_06460, H5V43_11055, H5V43_18880.
- 8-Amino-7-(carboxyamino)nonanoate => Dethiobiotin. 8-Amino-7-(carboxyamino)nonanoate + ATP <=> Dethiobiotin + ADP + Orthophosphate (R12934, EC 6.3.3.3). Catalysed by dethiobiotin synthetase: bioD.
- Chorismate => 4-Amino-4-deoxychorismate. Chorismate + L-Glutamine <=> 4-Amino-4-deoxychorismate + L-Glutamate (R01716, EC 2.6.1.85). Catalysed by para-aminobenzoate synthetase component I: pabB (H5V43_17300).
- Phylloquinone => Phylloquinol. Phylloquinone + NADH + H+ <=> Phylloquinol + NAD+ (R03816, EC 1.6.5.2). Catalysed by NAD(P)H dehydrogenase (quinone): wrbA (H5V43_02775).
- Heme => Heme O. Heme + H2O + trans,trans-Farnesyl diphosphate <=> Heme O + Diphosphate (R07411, EC 2.5.1.141). Catalysed by heme o synthase: H5V43_15585.
- Heme O => Heme A. Heme O + H2O + 2 Acceptor <=> Heme A + 2 Reduced acceptor (R07412, EC 1.17.99.9). Catalysed by heme a synthase: H5V43_12330.
- GTP => 7,8-Dihydroneopterin 3'-triphosphate. GTP + H2O <=> 7,8-Dihydroneopterin 3'-triphosphate + Formate (R00424, EC 3.5.4.16). Catalysed by GTP cyclohydrolase IA: folE (H5V43_06800).
- 4-Methyl-5-(2-phosphooxyethyl)thiazole + 4-Amino-5-hydroxymethyl-2-methylpyrimidine diphosphate => Thiamin monophosphate. 4-Amino-5-hydroxymethyl-2-methylpyrimidine diphosphate + 4-Methyl-5-(2-phosphooxyethyl)thiazole <=> Diphosphate + Thiamin monophosphate (R03223, EC 2.5.1.3). Catalysed by thiamine-phosphate pyrophosphorylase: thiE, H5V43_13670.
- Menaquinone => Menaquinol. Menaquinone + H+ + NADH <=> Menaquinol + NAD+ (R02964, EC 1.6.5.2). Catalysed by NAD(P)H dehydrogenase (quinone): wrbA.
- NAD+ => NADP+. ATP + NAD+ <=> ADP + NADP+ (R00104, EC 2.7.1.23). Catalysed by NAD+ kinase: H5V43_04660.
- Dihydrofolate <=> Folate. Dihydrofolate + NAD+ <=> Folate + NADH + H+ (R02235, EC 1.5.1.3). Catalysed by dihydrofolate reductase: H5V43_07150.
- Folate => Tetrahydrofolate. Tetrahydrofolate + 2 NAD+ <=> Folate + 2 NADH + 2 H+ (R00937, EC 1.5.1.3). Catalysed by dihydrofolate reductase: H5V43_07150.
- Tetrahydrofolate <=> THF-L-glutamate. ATP + Tetrahydrofolate + L-Glutamate <=> ADP + Orthophosphate + THF-L-glutamate (R00942, EC 6.3.2.17). Catalysed by dihydrofolate synthase / folylpolyglutamate synthase: H5V43_05420.
- Folate => Tetrahydrofolate. Tetrahydrofolate + 2 NADP+ <=> Folate + 2 NADPH + 2 H+ (R00940, EC 1.5.1.3). Catalysed by dihydrofolate reductase: H5V43_07150.
- Dihydrofolate <=> Folate. Dihydrofolate + NADP+ <=> Folate + NADPH + H+ (R02236, EC 1.5.1.3). Catalysed by dihydrofolate reductase: H5V43_07150.
- UDP-glucuronate <=> UDP-D-galacturonate (R01385, EC 5.1.3.6). Catalysed by UDP-glucuronate 4-epimerase: H5V43_11905.
- 4-Amino-5-hydroxymethyl-2-methylpyrimidine => 4-Amino-2-methyl-5-(phosphooxymethyl)pyrimidine. ATP + 4-Amino-5-hydroxymethyl-2-methylpyrimidine <=> ADP + 4-Amino-2-methyl-5-(phosphooxymethyl)pyrimidine (R03471, EC 2.7.1.49). Catalysed by hydroxymethylpyrimidine/phosphomethylpyrimidine kinase: thiD.
- Enzyme N6-(dihydrolipoyl)lysine <=> Enzyme N6-(lipoyl)lysine. Enzyme N6-(dihydrolipoyl)lysine + NAD+ <=> Enzyme N6-(lipoyl)lysine + NADH + H+ (R07618, EC 1.8.1.4). Catalysed by dihydrolipoyl dehydrogenase: lpdA (H5V43_01940), lpdA (H5V43_06735).
- L-Methionine => S-Adenosyl-L-methionine. Orthophosphate + Diphosphate + S-Adenosyl-L-methionine <=> ATP + L-Methionine + H2O (R00177, EC 2.5.1.6). Catalysed by S-adenosylmethionine synthetase: H5V43_08065.
- Nicotinate => Nicotinate D-ribonucleotide. Nicotinate D-ribonucleotide + Diphosphate + ADP + Orthophosphate <=> Nicotinate + 5-Phospho-alpha-D-ribose 1-diphosphate + ATP + H2O + H+ (R01724, EC 6.3.4.21). Catalysed by nicotinate phosphoribosyltransferase: pncB (H5V43_19670).
- Cob(I)alamin => Cobamide coenzyme. ATP + Cob(I)alamin <=> Triphosphate + Cobamide coenzyme (R01492, EC 2.5.1.17). Catalysed by cob(I)alamin adenosyltransferase: H5V43_16175; cob(I)alamin adenosyltransferase: cobO.
- 3-(4-Hydroxyphenyl)pyruvate => Homogentisate. 3-(4-Hydroxyphenyl)pyruvate + Oxygen <=> Homogentisate + CO2 (R02521, EC 1.13.11.27). Catalysed by 4-hydroxyphenylpyruvate dioxygenase: hppD (H5V43_16525).
- L-Cysteine => [Enzyme]-S-sulfanylcysteine. [Enzyme]-cysteine + L-Cysteine <=> [Enzyme]-S-sulfanylcysteine + L-Alanine (R07460, EC 2.8.1.7). Catalysed by cysteine desulfurase: H5V43_05240, H5V43_05245.
- Reduced FMN => Dimethylbenzimidazole. Reduced FMN + Oxygen <=> Dimethylbenzimidazole + D-Erythrose 4-phosphate + H2O (R09083, EC 1.13.11.79). Catalysed by 5,6-dimethylbenzimidazole synthase: bluB (H5V43_18260).
- 7,8-Dihydrobiopterin => Tetrahydrobiopterin. Tetrahydrobiopterin + NADP+ <=> 7,8-Dihydrobiopterin + NADPH + H+ (R11765, EC 1.5.1.3). Catalysed by dihydrofolate reductase: H5V43_07150.
- THF-polyglutamate <=> THF-polyglutamate. ATP + THF-polyglutamate(n) + L-Glutamate <=> ADP + Orthophosphate + THF-polyglutamate(n+1) (R04241, EC 6.3.2.17). Catalysed by dihydrofolate synthase / folylpolyglutamate synthase: H5V43_05420.

Name of this pathway: Biosynthesis of cofactors - Sphingobium fuliginis KK22
KEGG pathway sbar01240

[Modules complete in this genome]
- Adenine ribonucleotide biosynthesis, IMP => ADP,ATP (M00049)
- Pyrimidine ribonucleotide biosynthesis, UMP => UDP/UTP,CDP/CTP (M00052)
- NAD biosynthesis, aspartate => quinolinate => NAD (M00115)
- Glutathione biosynthesis, glutamate => glutathione (M00118)
- Coenzyme A biosynthesis, pantothenate => CoA (M00120)
- Cobalamin biosynthesis, cobyrinate a,c-diamide => cobalamin (M00122)
- Biotin biosynthesis, pimeloyl-ACP/CoA => biotin (M00123)
- Lipoic acid biosynthesis, plants and bacteria, octanoyl-ACP => dihydrolipoyl-E2/H (M00881)
- Molybdenum cofactor biosynthesis, GTP => molybdenum cofactor (M00880)
- Cobalamin biosynthesis, aerobic, uroporphyrinogen III => precorrin 2 => cobyrinate a,c-diamide (M00925)
